spermidine biosynthesis I in an organism or community that the file does not name
Subsystem of GCA_900537995.1 (dienerlab/2026_strain_course), a genome-scale metabolic model of an organism or community that the file does not name. It holds 3 reactions and 1 gene.

reaction | equation | compartment | EC | gene rule | PMID
S-Adenosylmethioninamine:putrescine 3-aminopropyltransferase | Putrescine + S-Adenosylmethioninamine <-> H+ + 5-Methylthioadenosine + Spermidine | cytosol | 2.5.1.16 | LR027880_1_2840 | -
S-adenosylmethioninamine:spermidine 3-aminopropyltransferase | S-Adenosylmethioninamine + Spermidine <-> H+ + 5-Methylthioadenosine + Spermine | cytosol | 2.5.1.16 | - | -
S-adenosylmethioninamine:cadaverine 3-aminopropyltransferase | S-Adenosylmethioninamine + Cadaverine <-> H+ + 5-Methylthioadenosine + Aminopropylcadaverine | cytosol | 2.5.1.16 | LR027880_1_2840 | -